maltose degradation in an organism or community that the file does not name
Subsystem of filtered-Reactions.tbl (DriesClose/Validation-PaRMMoSaHN), a genome-scale metabolic model of an organism or community that the file does not name. It holds 4 reactions and 3 genes.

- Phosphate + Maltose -> D-Glucose + beta-D-Glucose 1-phosphate in the cytosol. Maltose:phosphate 1-beta-D-glucosyltransferase (EC 2.4.1.8), encoded by MAHDIM_02780 or MAHDIM_09445. KEGG R01555, R06040; MetaNetX MNXR101717.
- beta-D-Glucose 1-phosphate <-> beta-D-Glucose 6-phosphate in the cytosol. beta-D-Glucose 1-phosphate 1,6-phosphomutase (EC 5.4.2.6), encoded by MAHDIM_02785. KEGG R02728; MetaNetX MNXR102549.
- Phosphate + beta-Maltose -> beta-D-Glucose 1-phosphate + ALPHA-D-GLUCOSE in the cytosol. Maltose:phosphate 1-beta-D-glucosyltransferase (EC 2.4.1.8), encoded by MAHDIM_02780 or MAHDIM_09445.
- Phosphate + Maltose -> beta-D-Glucose 1-phosphate + ALPHA-D-GLUCOSE in the cytosol. Maltose:phosphate 1-beta-D-glucosyltransferase (EC 2.4.1.8), encoded by MAHDIM_02780 or MAHDIM_09445.

Genes: MAHDIM_02780, MAHDIM_09445, MAHDIM_02785